O-Antigen nucleotide sugar biosynthesis - Acetobacter pasteurianus IFO 3283-03
KEGG pathway apf00541
Organism: Acetobacter pasteurianus IFO 3283-03 (Prokaryotes > Bacteria > Alphaproteobacteria > Acetobacter)
Derived from the reference map by orthology, which does not show that the pathway is active here.
Class: Metabolism > Glycan biosynthesis and metabolism

dTDP-L-Rha biosynthesis, Glc-1P => dTDP-L-Rha (module M00793, complete in this genome):
(1) D-Glucose 1-phosphate => dTDP-glucose. dTTP + D-Glucose 1-phosphate <=> Diphosphate + dTDP-glucose (R02328, EC 2.7.7.24). Catalysed by glucose-1-phosphate thymidylyltransferase: APA03_18070, APA03_25910.
(2) dTDP-glucose => dTDP-4-oxo-6-deoxy-D-glucose. dTDP-glucose <=> dTDP-4-oxo-6-deoxy-D-glucose + H2O (R06513, EC 4.2.1.46). Catalysed by dTDP-glucose 4,6-dehydratase: APA03_18080, APA03_25900.
(3) dTDP-4-oxo-6-deoxy-D-glucose <=> dTDP-4-dehydro-beta-L-rhamnose (R06514, EC 5.1.3.13). Catalysed by dTDP-4-dehydrorhamnose 3,5-epimerase: APA03_25920.
(4) dTDP-4-dehydro-beta-L-rhamnose => dTDP-L-rhamnose. dTDP-L-rhamnose + NADP+ <=> dTDP-4-dehydro-beta-L-rhamnose + NADPH + H+ (R02777, EC 1.1.1.133). Catalysed by dTDP-4-dehydrorhamnose reductase: APA03_25930.

CMP-KDO biosynthesis, ribulose-5P => CMP-KDO (module M00063, partly present):
(1) D-Ribulose 5-phosphate <=> D-Arabinose 5-phosphate. D-Arabinose 5-phosphate <=> D-Ribulose 5-phosphate (R01530, EC 5.3.1.13). Catalysed by arabinose-5-phosphate isomerase: kpsF_gutQ (APA03_06830).
(2) D-Arabinose 5-phosphate => 3-Deoxy-D-manno-octulosonate 8-phosphate. 3-Deoxy-D-manno-octulosonate 8-phosphate + Orthophosphate <=> Phosphoenolpyruvate + D-Arabinose 5-phosphate + H2O (R03254, EC 2.5.1.55). Catalysed by 2-dehydro-3-deoxyphosphooctonate aldolase (KDO 8-P synthase): APA03_12280.
(3) 3-Deoxy-D-manno-octulosonate 8-phosphate => 3-Deoxy-D-manno-octulosonate. Reaction R03350. No gene is listed for this step.
(4) 3-Deoxy-D-manno-octulosonate => CMP-3-deoxy-D-manno-octulosonate. CTP + 3-Deoxy-D-manno-octulosonate <=> Diphosphate + CMP-3-deoxy-D-manno-octulosonate (R03351, EC 2.7.7.38). Catalysed by 3-deoxy-manno-octulosonate cytidylyltransferase (CMP-KDO synthetase): APA03_11880.

ADP-LDmanHep biosynthesis, sedoheptulose-7P => ADP-LDmanHep (module M00064, partly present):
(1) Sedoheptulose 7-phosphate => D-glycero-beta-D-manno-Heptose 7-phosphate. Reaction R05645. No gene is listed for this step.
(2) D-glycero-beta-D-manno-Heptose 7-phosphate => D-glycero-beta-D-manno-Heptose 1,7-bisphosphate. ATP + D-glycero-beta-D-manno-Heptose 7-phosphate <=> ADP + D-glycero-beta-D-manno-Heptose 1,7-bisphosphate (R05646, EC 2.7.1.167). Catalysed by D-beta-D-heptose 7-phosphate kinase / D-beta-D-heptose 1-phosphate adenosyltransferase: APA03_06890.
(3) D-glycero-beta-D-manno-Heptose 1,7-bisphosphate => D-glycero-beta-D-manno-Heptose 1-phosphate. Reaction R05647. No gene is listed for this step.
(4) D-glycero-beta-D-manno-Heptose 1-phosphate => ADP-D-glycero-beta-D-manno-heptose. ATP + D-glycero-beta-D-manno-Heptose 1-phosphate <=> Diphosphate + ADP-D-glycero-beta-D-manno-heptose (R05644, EC 2.7.7.70). Catalysed by D-beta-D-heptose 7-phosphate kinase / D-beta-D-heptose 1-phosphate adenosyltransferase: APA03_06890.
(5) ADP-D-glycero-beta-D-manno-heptose <=> ADP-L-glycero-beta-D-manno-heptose (R05176, EC 5.1.3.20). Catalysed by ADP-L-glycero-D-manno-heptose 6-epimerase: APA03_22980.

Further reactions:
  UDP-glucose => UDP-glucuronate. UDP-glucose + H2O + 2 NAD+ <=> UDP-glucuronate + 2 NADH + 2 H+ (R00286, EC 1.1.1.22). Catalysed by UDPglucose 6-dehydrogenase: APA03_17690.
  UDP-2-acetamido-2-deoxy-alpha-D-ribo-hex-3-uluronate => UDP-2-acetamido-3-amino-2,3-dideoxy-alpha-D-glucuronate. UDP-2-acetamido-2-deoxy-alpha-D-ribo-hex-3-uluronate + L-Glutamate <=> UDP-2-acetamido-3-amino-2,3-dideoxy-alpha-D-glucuronate + 2-Oxoglutarate (R10141, EC 2.6.1.98). Catalysed by UDP-2-acetamido-2-deoxy-ribo-hexuluronate aminotransferase: degT (APA03_01020).
  D-Mannose 1-phosphate <=> GDP-mannose. GTP + D-Mannose 1-phosphate <=> Diphosphate + GDP-mannose (R00885, EC 2.7.7.13). Catalysed by mannose-1-phosphate guanylyltransferase / mannose-6-phosphate isomerase: APA03_18380.
  D-Glucose 1-phosphate <=> UDP-glucose. UTP + D-Glucose 1-phosphate <=> Diphosphate + UDP-glucose (R00289, EC 2.7.7.9). Catalysed by UTP--glucose-1-phosphate uridylyltransferase: APA03_11170.
  N-Acetyl-alpha-D-glucosamine 1-phosphate => UDP-N-acetyl-alpha-D-glucosamine. UTP + N-Acetyl-alpha-D-glucosamine 1-phosphate <=> Diphosphate + UDP-N-acetyl-alpha-D-glucosamine (R00416, EC 2.7.7.23). Catalysed by bifunctional UDP-N-acetylglucosamine pyrophosphorylase / glucosamine-1-phosphate N-acetyltransferase: APA03_16150.

Modules complete in this genome:
  dTDP-L-Rha biosynthesis, Glc-1P => dTDP-L-Rha (M00793)
